Sulfur metabolism in Klebsiella pneumoniae DMC0526
Subsystem of AGORA2 Klebsiella pneumoniae DMC0526, a genome-scale metabolic model of Klebsiella pneumoniae DMC0526, version 2.01. It holds 12 reactions and 26 genes.
Reactions are grouped by the subsystem they have in other AGORA2 strains.

- S-Alkyl-L-cysteine S-oxide ⇌ 2-aminoacrylic acid + Alkyl sulfenate in the cytoplasm. S-Alkyl-L-cysteine S-oxide alkyl-sulfenate-lyase, encoded by HK54_RS05030 or WP_004150915.1 or WP_002882943.1 or WP_004149836.1.
- 2 Aryl thiol + Hydroperoxide ⇌ H2O + alcohol + Oxidized thiol-containing reductant (R-S-S-R) in the cytoplasm. thiol-containing-reductant:hydroperoxide oxidoreductase, encoded by WP_002906030.1 or WP_002890386.1 or WP_002913805.1.
- Acetoacetate + Coenzyme M + NADP+ ⇌ CO2 + NADPH + 2-(2-Oxopropylthio)ethanesulfonate in the cytoplasm. 2-mercaptoethanesulfonate,acetoacetate:NADP+ oxidoreductase, encoded by WP_002898019.1.
- H2O + S-Methyl-3-phospho-1-thio-D-glycerate ⇌ H+ + S-Methyl-1-thio-D-glycerate + phosphate in the cytoplasm. S-Methyl-3-phospho-1-thio-D-glycerate phosphohydrolase, encoded by HK54_RS08055 or WP_002920257.1.
- ATP + GTP + H2O + sulfate → 5-adenylyl sulfate(2-) + GDP + phosphate + Diphosphate in the cytoplasm. Sulfate adenyltransferase (EC 2.7.7.4), encoded by (HK54_RS09785 or WP_002915160.1) and HK54_RS09790.
- 2-Oxoglutarate + O2 + Taurine → Aminoacetaldehyde + CO2 + H+ + Sulfite + Succinate in the cytoplasm. Taurine dioxygenase (EC 1.14.11.17), encoded by HK54_RS14945.
- 5 H+ + 3 NADPH + Sulfite → 3 H2O + Hydrogen sulfide + 3 NADP+ in the cytoplasm. sulfite reductase (NADPH2) (EC 1.8.1.2), encoded by 1284796.3.3450_14.peg or 1284796.3.3451_15.peg.
- 2 Reduced glutathione + thiosulfate(2-) ⇌ Oxidized glutathione + Hydrogen sulfide + Sulfite in the cytoplasm. Thiosulfate thiol sulfurtransferase, encoded by WP_002908867.1.
- hydrogen cyanide + thiosulfate(2-) ⇌ H+ + Sulfite + thiocyanate in the cytoplasm. Thiosulfate Sulfurtransferase (EC 2.8.1.1), encoded by HK54_RS08230.
- Reduced FMN + O2 + Taurine → Aminoacetaldehyde + FMN + H2O + H+ + Sulfite in the cytoplasm. FMN-dependent monooxygenase taurine, encoded by WP_002915347.1 or HK54_RS19190 or HK54_RS23650 or HK54_RS12120 or WP_004151832.1 or WP_002898293.1.
- H2O + Phosphoadenosine phosphosulfate + Reduced thioredoxin → AMP + 2 H+ + phosphate + Sulfite + Oxidized thioredoxin in the cytoplasm. AMP,sulfite:thioredoxin-disulfide oxidoreductase(adenosine-5-phosphosulfate-forming) (EC 1.8.4.10), encoded by unknown gene and HK54_RS09770.
- H+ + NADPH + Oxidized thioredoxin ⇌ NADP+ + Reduced thioredoxin in the cytoplasm. Thioredoxin reductase (EC 1.8.1.9), encoded by HK54_RS09040.

Genes: HK54_RS05030, WP_004150915.1, WP_002882943.1, WP_004149836.1, WP_002906030.1, WP_002890386.1, WP_002913805.1, WP_002898019.1, HK54_RS08055, WP_002920257.1, HK54_RS09770, HK54_RS09785, WP_002915160.1, HK54_RS09790, 1284796.3.3450_14.peg, 1284796.3.3451_15.peg, HK54_RS14945, WP_002915347.1, HK54_RS19190, HK54_RS23650, HK54_RS12120, WP_004151832.1, WP_002898293.1, HK54_RS08230, HK54_RS09040, WP_002908867.1